Glutathione metabolism in Listeria monocytogenes serotype 1/2a str. 88-0478
Subsystem of 1196176.3 (emmamglass/PATHGENN), a genome-scale metabolic model of Listeria monocytogenes serotype 1/2a str. 88-0478. It holds 8 reactions and 7 genes.
The model file names no subsystems; reactions are grouped by the subsystem or pathway that their identifiers have in BiGG, VMH, KEGG or MetaCyc, so a group may be only a fragment of its pathway.
Gene identifiers with a prefix, such as btho:Btheta7330_01445, appear to be sequence matches in KEGG and can belong to other species.

1. Cytosol Aminopeptidase (rxn31689_c), EC 3.4.11.1, 3.4.11.2, 3.4.11.23
   R-S-Cysteinylglycine + H2O ⇌ R-S-Alanine + Glycine  (cytosol)
   Genes: btho:Btheta7330_01445

2. L-cysteinylglycine dipeptidase (rxn32991_c), EC 3.4.11.1, 3.4.11.2, 3.4.11.23
   Cys-Gly + H2O ⇌ L-Cysteine + Glycine  (cytosol)
   Genes: btho:Btheta7330_01445

3. Gamma-Glutamylcysteine Synthetase (rxn27893_c), EC 6.3.2.2
   ATP + L-Glutamate + L-Cysteine → ADP + Phosphate + H+ + gamma-Glutamylcysteine  (cytosol)
   Genes: lmo:lmo2770

4. (5-L-Glutamyl)-L-amino-acid 5-glutamyltransferase (cyclizing) (rxn01981_c), EC 2.3.2.4
   gamma-Glutamylcysteine → 5-Oxoproline + L-Cysteine  (cytosol)
   Genes: cct:CC1_08810

5. (5-L-Glutamyl)-L-amino-acid 5-glutamyltransferase (cyclizing) (rxn06472_c), EC 2.3.2.4
   (5-L-Glutamyl)-L-amino acid ⇌ L-Amino acid + 5-Oxoproline  (cytosol)
   Genes: cct:CC1_08810

6. Isocitrate Dehydrogenase (Nadp+) (rxn33806_c), EC 1.1.1.42
   NADP + Isocitrate → NADPH + CO2 + 2-Oxoglutarate  (cytosol)
   Genes: lmo:lmo1566

7. GLUTATHIONE PEROXIDASE 6 (rxn33349_c), EC 1.11.1.9
   H2O2 + 2 GSH → 2 H2O + Oxidized glutathione  (cytosol)
   Genes: lmn:LM5578_1065

8. Glutathione Reductase (Nadph) (rxn32133_c), EC 1.6.4.2, 1.8.1.7
   NADPH + H+ + Oxidized glutathione ⇌ NADP + 2 GSH  (cytosol)
   Genes: lmn:LM5578_1574 or lmn:LM5578_0987

Genes: lmn:LM5578_1065, btho:Btheta7330_01445, lmn:LM5578_1574, lmn:LM5578_0987, lmo:lmo1566, cct:CC1_08810, lmo:lmo2770